GCF_017165195.1 (allons42/eBiota): Oxidative Phosphorylation
Organism: an organism or community that the file does not name
43 reactions and 69 genes.
The model file names no subsystems; reactions are grouped by the subsystem or pathway that their identifiers have in BiGG, VMH, KEGG or MetaCyc, so a group may be only a fragment of its pathway.

1. ATP synthase (four protons for one ATP) (periplasm) (ATPS4rpp), EC 3.6.3.14
   ADP [cytosol] + Phosphate [cytosol] + 4 H+ [periplasm] → ATP [cytosol] + 3 H+ [cytosol] + H2O [cytosol]
   Genes: (WP_006401461.1 and WP_006401462.1 and WP_006401463.1 and WP_006401464.1 and WP_006411132.1) or (WP_006401461.1 and WP_006401462.1 and WP_006401463.1 and WP_006401464.1 and WP_006401465.1 and WP_006411132.1) or (WP_004195828.1 and WP_006401462.1 and WP_006401463.1 and WP_006401464.1 and WP_006401465.1 and WP_006401466.1 and WP_006411132.1)

2. Cytochrome oxidase bd (ubiquinol-8: 2 protons) (CYTBD)
   2 H+ [cytosol] + 0.5 O2 [cytosol] + Ubiquinol-8 [cytosol] → H2O [cytosol] + Ubiquinone-8 [cytosol] + 2 H+ [extracellular space]
   Genes: WP_206380730.1 or (WP_088925208.1 and WP_206380730.1)

3. Cytochrome oxidase bd (ubiquinol-8: 2 protons) (periplasm) (CYTBDpp)
   2 H+ [cytosol] + 0.5 O2 [cytosol] + Ubiquinol-8 [cytosol] → H2O [cytosol] + Ubiquinone-8 [cytosol] + 2 H+ [periplasm]
   Genes: WP_206380730.1 or (WP_088925208.1 and WP_206380730.1) or (WP_206382045.1 and WP_206382482.1)

4. Cytochrome oxidase bo3 (ubiquinol-8: 2.5 protons) (CYTBO3)
   2.5 H+ [cytosol] + 0.5 O2 [cytosol] + Ubiquinol-8 [cytosol] → H2O [cytosol] + Ubiquinone-8 [cytosol] + 2.5 H+ [extracellular space]
   Genes: WP_006402937.1 and WP_006402938.1 and WP_006414281.1 and WP_206380528.1

5. Cytochrome oxidase bo3 (ubiquinol-8: 4 protons) (periplasm) (CYTBO3_4pp)
   4 H+ [cytosol] + 0.5 O2 [cytosol] + Ubiquinol-8 [cytosol] → H2O [cytosol] + Ubiquinone-8 [cytosol] + 4 H+ [periplasm]
   Genes: WP_006402937.1 or (WP_006402938.1 and WP_006414281.1 and WP_206380528.1) or (WP_006402937.1 and WP_006402938.1 and WP_006414281.1 and WP_206380528.1)

6. Formate dehydrogenase (quinone-8: 2 protons) (FDH2), EC 1.2.2.1
   Formate [cytosol] + 3 H+ [cytosol] + Ubiquinone-8 [cytosol] → CO2 [cytosol] + Ubiquinol-8 [cytosol] + 2 H+ [extracellular space]
   Genes: WP_006415373.1 and WP_081063559.1

7. Formate dehydrogenase (quinone-8) (periplasm) (FDH4pp)
   2 H+ [cytosol] + Ubiquinone-8 [cytosol] + Formate [periplasm] → Ubiquinol-8 [cytosol] + CO2 [periplasm] + H+ [periplasm]
   Genes: WP_006415373.1 or WP_081063559.1 or (WP_006415373.1 and WP_081063559.1)

8. Formate dehydrogenase (quinone-8) (periplasm) (FDH4pp_1), EC 1.2.2.1
   2 H+ [cytosol] + Ubiquinone-8 [cytosol] + Formate [periplasm] → CO2 [cytosol] + Ubiquinol-8 [cytosol] + H+ [periplasm]
   Genes: WP_006415373.1 or (WP_006415373.1 and WP_081063559.1)

9. Glycerol-3-phosphate dehydrogenase (ubiquinone-8) (G3PD5)
   Glycerol 3-phosphate + Ubiquinone-8 → Dihydroxyacetone phosphate + Ubiquinol-8  (cytosol)
   Genes: WP_054316222.1 or WP_206380713.1 or (WP_054316222.1 and WP_206382130.1)

10. L-Lactate dehydrogenase (ubiquinone) (L_LACD2), EC 1.1.2.3
   L-Lactate + Ubiquinone-8 → Pyruvate + Ubiquinol-8  (cytosol)
   Genes: WP_155824213.1 or (WP_006412885.1 and WP_006415196.1 and WP_206380542.1)

11. Pyruvate oxidase (POX)
   H2O + Pyruvate + Ubiquinone-8 → Acetate + CO2 + Ubiquinol-8  (cytosol)
   Genes: WP_035953667.1

12. NADH2r
   H+ + NADH + Ubiquinone → NAD+ + Ubiquinol  (cytosol)
   Genes: WP_006398803.1 and WP_006398805.1

13. NADH dehydrogenase (ubiquinone-8 ) (NADH5)
   H+ + NADH + Ubiquinone-8 → NAD+ + Ubiquinol-8  (cytosol)
   Genes: WP_059787459.1 or WP_155825177.1 or (WP_006398803.1 and WP_006398805.1)

14. NADPH Quinone Reductase (Ubiquinone-8) (NADPHQR2)
   H+ + NADPH + Ubiquinone-8 → NADP+ + Ubiquinol-8  (cytosol)
   Genes: WP_048805909.1 or WP_206381238.1

15. NAD transhydrogenase (NADTRHD), EC 1.6.1.3
   NAD+ + NADPH → NADH + NADP+  (cytosol)
   Genes: WP_012214104.1 or (WP_012214104.1 and WP_206380913.1)

16. Nitrate reductase (Ubiquinol-8) (NO3R1)
   2 H+ [cytosol] + Nitrate [cytosol] + Ubiquinol-8 [cytosol] → H2O [cytosol] + Nitrite [cytosol] + Ubiquinone-8 [cytosol] + 2 H+ [extracellular space]
   Genes: WP_060114897.1 and WP_206382051.1 and WP_206382052.1 and WP_206382053.1

17. Nitrite Reductase (NADH) (NTRIR2x), EC 1.7.1.4
   5 H+ + 3 NADH + Nitrite → 2 H2O + 3 NAD+ + Ammonium  (cytosol)
   Genes: WP_206381892.1 or (WP_105782052.1 and WP_206381892.1) or (WP_105782052.1 and WP_206382508.1)

18. Nitrate reductase (Ubiquinol-8) (periplasm) (NO3R1pp)
   2 H+ [cytosol] + Nitrate [cytosol] + Ubiquinol-8 [cytosol] → H2O [cytosol] + Nitrite [cytosol] + Ubiquinone-8 [cytosol] + 2 H+ [periplasm]
   Genes: (WP_060114897.1 and WP_206382051.1 and WP_206382052.1) or (WP_206382051.1 and WP_206382052.1 and WP_206382053.1) or (WP_060114897.1 and WP_206382051.1 and WP_206382052.1 and WP_206382053.1)

19. QRr
   H+ + NADPH + Ubiquinone → NADP+ + Ubiquinol  (cytosol)
   Genes: WP_012213010.1

20. Succinate dehyrdogenase (SUCD4)
   FADH2 + Ubiquinone-8 → FAD + Ubiquinol-8  (cytosol)
   Genes: WP_006399545.1 and WP_006399547.1 and WP_006399548.1

21. Succinate dehydrogenase (irreversible) (SUCDi)
   Ubiquinone-8 + Succinate → Fumarate + Ubiquinol-8  (cytosol)
   Genes: (WP_006399547.1 and WP_006399548.1) or (WP_006399545.1 and WP_006399547.1 and WP_006399548.1) or (WP_006399546.1 and WP_006399547.1 and WP_006399548.1)

22. Tetrathionate Dehydrogenase ubiquinone 8  periplasm (TETDHpp3)
   Ubiquinol-8 [cytosol] + Tetrathionate [periplasm] → Ubiquinone-8 [cytosol] + 2 H+ [periplasm] + 2 Thiosulfate [periplasm]

23. NAD(P) transhydrogenase (THD2), EC 1.6.1.1
   NADH [cytosol] + NADP+ [cytosol] + 2 H+ [extracellular space] → 2 H+ [cytosol] + NAD+ [cytosol] + NADPH [cytosol]
   Genes: WP_012214104.1 and WP_206380913.1

24. NAD(P) transhydrogenase (periplasm) (THD2pp), EC 1.6.1.1
   NADH [cytosol] + NADP+ [cytosol] + 2 H+ [periplasm] → 2 H+ [cytosol] + NAD+ [cytosol] + NADPH [cytosol]
   Genes: WP_012214104.1 and WP_206380913.1

25. Thioredoxin reductase (NADPH) (TRDR), EC 1.8.1.9
   H+ + NADPH + Oxidized thioredoxin → NADP+ + Reduced thioredoxin  (cytosol)
   Genes: WP_006400809.1 or WP_006406435.1 or WP_206381300.1 or (WP_006400809.1 and WP_006402348.1) or (WP_006397679.1 and WP_006406435.1 and WP_206381668.1)

26. CYO1a
   2 H+ [cytosol] + 2 Ferricytochrome c [cytosol] + Ubiquinol [cytosol] → 2 H+ [extracellular space] + 2 Ferrocytochrome c C42H53FeN8O6S2 [cytosol] + Ubiquinone [cytosol]

27. CYO1b
   0.5 O2 + 2 Ferrocytochrome c C42H53FeN8O6S2 → H2O + 2 Ferricytochrome c  (cytosol)
   Genes: WP_006398969.1 or (WP_006398198.1 and WP_006398202.1 and WP_006412117.1 and WP_039220161.1)

28. CYO1 KT (CYO1_KT)
   2 H+ [cytosol] + Ubiquinol-8 [cytosol] + 2 Ferricytochrome c [cytosol] → Ubiquinone-8 [cytosol] + 2 H+ [periplasm] + 2 Ferrocytochrome c C42H53FeN8O6S2 [cytosol]
   Genes: WP_006400566.1 and WP_006400568.1 and WP_088924930.1

29. Cytochrome oxidase bd (menaquinol-8: 2 protons) (periplasm) (CYTBD2pp)
   2 H+ [cytosol] + Menaquinol 8 [cytosol] + 0.5 O2 [cytosol] → H2O [cytosol] + Menaquinone 8 [cytosol] + 2 H+ [periplasm]
   Genes: WP_206380730.1 or WP_206381116.1 or (WP_088925208.1 and WP_206380730.1)

30. Formate Dehydrogenase (menaquinone-8: 2 protons) (FDH3), EC 1.2.2.1
   Formate [cytosol] + 3 H+ [cytosol] + Menaquinone 8 [cytosol] → CO2 [cytosol] + Menaquinol 8 [cytosol] + 2 H+ [extracellular space]
   Genes: WP_006415373.1 and WP_081063559.1

31. Nitrate reductase (Menaquinol-8) (NO3R2)
   2 H+ [cytosol] + Menaquinol 8 [cytosol] + Nitrate [cytosol] → H2O [cytosol] + Menaquinone 8 [cytosol] + Nitrite [cytosol] + 2 H+ [extracellular space]
   Genes: WP_060114897.1 and WP_206382051.1 and WP_206382052.1 and WP_206382053.1

32. Formate Dehydrogenase (menaquinone-8) (periplasm) (FDH5pp)
   2 H+ [cytosol] + Menaquinone 8 [cytosol] + Formate [periplasm] → Menaquinol 8 [cytosol] + CO2 [periplasm] + H+ [periplasm]
   Genes: WP_006415373.1 or WP_081063559.1 or (WP_006415373.1 and WP_081063559.1)

33. Nitrate reductase (Menaquinol-8) (periplasm) (NO3R2pp)
   2 H+ [cytosol] + Menaquinol 8 [cytosol] + Nitrate [cytosol] → H2O [cytosol] + Menaquinone 8 [cytosol] + Nitrite [cytosol] + 2 H+ [periplasm]
   Genes: (WP_060114897.1 and WP_206382051.1 and WP_206382052.1) or (WP_206382051.1 and WP_206382052.1 and WP_206382053.1) or (WP_060114897.1 and WP_206382051.1 and WP_206382052.1 and WP_206382053.1)

34. Formate Dehydrogenase (menaquinone-8) (periplasm) (FDH5pp_1), EC 1.2.2.1
   2 H+ [cytosol] + Menaquinone 8 [cytosol] + Formate [periplasm] → CO2 [cytosol] + Menaquinol 8 [cytosol] + H+ [periplasm]
   Genes: WP_006415373.1 or (WP_006415373.1 and WP_081063559.1)

35. Glycerol-3-phosphate dehydrogenase (menaquinone-8) (G3PD6)
   Glycerol 3-phosphate + Menaquinone 8 → Dihydroxyacetone phosphate + Menaquinol 8  (cytosol)
   Genes: WP_054316222.1 or (WP_054316222.1 and WP_206382130.1)

36. L-Lactate dehydrogenase (menaquinone) (L_LACD3), EC 1.1.2.3
   L-Lactate + Menaquinone 8 → Menaquinol 8 + Pyruvate  (cytosol)
   Genes: WP_155824213.1 or (WP_006412885.1 and WP_006415196.1 and WP_206380542.1)

37. NADH dehydrogenase (menaquinone-8 & 0 protons) (NADH10)
   H+ + Menaquinone 8 + NADH → Menaquinol 8 + NAD+  (cytosol)
   Genes: WP_054315916.1 or WP_059787459.1 or WP_155825177.1 or (WP_006398803.1 and WP_006398805.1)

38. NADH dehydrogenase (menaquinone-8 & 3 protons) (periplasm) (NADH17pp), EC 1.6.5.3
   4 H+ [cytosol] + Menaquinone 8 [cytosol] + NADH [cytosol] → Menaquinol 8 [cytosol] + NAD+ [cytosol] + 3 H+ [periplasm]
   Genes: WP_006398805.1 or (WP_004185739.1 and WP_006398798.1 and WP_006398801.1 and WP_006398805.1 and WP_006398807.1 and WP_006398809.1 and WP_006415548.1 and WP_006415573.1)

39. NADPH Quinone Reductase (Menaquinone-8) (NADPHQR3)
   H+ + Menaquinone 8 + NADPH → Menaquinol 8 + NADP+  (cytosol)
   Genes: WP_054315916.1

40. Dimethyl sulfoxide reductase (Demethylmenaquinol 8) (periplasm) (DMSOR2pp)
   2-Demethylmenaquinol 8 [cytosol] + Dimethyl sulfoxide [periplasm] → 2-Demethylmenaquinone 8 [cytosol] + Dimethyl sulfide [periplasm] + H2O [periplasm]

41. Glycerol-3-phosphate dehydrogenase (demethylmenaquinone-8) (G3PD7), EC 1.1.99.5
   2-Demethylmenaquinone 8 + Glycerol 3-phosphate → 2-Demethylmenaquinol 8 + Dihydroxyacetone phosphate  (cytosol)
   Genes: WP_054316222.1 or (WP_054316222.1 and WP_206382130.1)

42. Trimethylamine N-oxide reductase (demethylmenaquinol 8) (periplasm) (TMAOR2pp)
   2-Demethylmenaquinol 8 [cytosol] + H+ [periplasm] + Trimethylamine N-oxide [periplasm] → 2-Demethylmenaquinone 8 [cytosol] + H2O [periplasm] + Trimethylamine [periplasm]

43. NADH dehydrogenase (demethylmenaquinone-8 & 0 protons) (NADH9)
   2-Demethylmenaquinone 8 + H+ + NADH → 2-Demethylmenaquinol 8 + NAD+  (cytosol)
   Genes: WP_059787459.1 or WP_155825177.1 or (WP_006398803.1 and WP_006398805.1)

Genes: WP_006401461.1, WP_006401462.1, WP_006401463.1, WP_006401464.1, WP_006411132.1, WP_006401465.1, WP_004195828.1, WP_006401466.1, WP_006398969.1, WP_006398198.1, WP_006398202.1, WP_006412117.1, WP_039220161.1, WP_006400566.1, WP_006400568.1, WP_088924930.1, WP_206380730.1, WP_088925208.1, WP_206381116.1, WP_206382045.1, WP_206382482.1, WP_006402937.1, WP_006402938.1, WP_006414281.1, WP_206380528.1, WP_006415373.1, WP_081063559.1, WP_054316222.1, WP_206380713.1, WP_206382130.1, WP_155824213.1, WP_006412885.1, WP_006415196.1, WP_206380542.1, WP_054315916.1, WP_059787459.1, WP_155825177.1, WP_006398803.1, WP_006398805.1, WP_004185739.1, WP_006398798.1, WP_006398801.1, WP_006398807.1, WP_006398809.1, WP_006415548.1, WP_006415573.1, WP_048805909.1, WP_206381238.1, WP_012214104.1, WP_206380913.1, WP_060114897.1, WP_206382051.1, WP_206382052.1, WP_206382053.1, WP_206381892.1, WP_105782052.1, WP_206382508.1, WP_035953667.1, WP_012213010.1, WP_006399545.1, WP_006399547.1, WP_006399548.1, WP_006399546.1, WP_006400809.1, WP_006406435.1, WP_206381300.1, WP_006402348.1, WP_006397679.1, WP_206381668.1